Cardiolipin Biosynthesis CL(16:0/18:1(11Z)/18:1(11Z)/20:4(5Z,8Z,11Z,14Z)) (SMP0092639, PW093660)

Organism: Rattus norvegicus
Category: Metabolite Pathway / Metabolic

Reactions and transport
1. NADH + Dihydroxyacetone phosphate + Hydrogen Ion => NAD + Glycerol 3-phosphate; enzyme: Glycerol-3-phosphate dehydrogenase [NAD(+)], cytoplasmic (Gpd1l)
2. Palmityl-CoA + Glycerol 3-phosphate => Coenzyme A + LPA(16:0/0:0); enzyme: Glycerol-3-phosphate acyltransferase 2, mitochondrial (Gpat2)
3. LPA(16:0/0:0) + cis-Vaccenoyl-CoA => Coenzyme A + PA(16:0/18:1(11Z)); enzyme: 1-acylglycerol-3-phosphate O-acyltransferase 1
4. Transport: PA(16:0/18:1(11Z)) [Mitochondrial Outer Membrane] => PA(16:0/18:1(11Z)) [Mitochondrial Inner Membrane]
5. Cytidine triphosphate + PA(16:0/18:1(11Z)) => CDP-DG(16:0/18:1(11Z)) + Pyrophosphate; enzyme: Phosphatidate cytidylyltransferase (Cds2); EC 2.7.7.41
6. CDP-DG(16:0/18:1(11Z)) + Glycerol 3-phosphate => Cytidine monophosphate + PGP(16:0/18:1(11Z)); enzyme: CDP-diacylglycerol--glycerol-3-phosphate 3-phosphatidyltransferase (Pgs1); EC 2.7.8.5
7. Water + PGP(16:0/18:1(11Z)) => PG(16:0/18:1(11Z)) + Phosphate; enzyme: Phosphatidylglycerophosphatase and protein-tyrosine phosphatase 1 (Ptpmt1)
8. CDP-DG(18:1(11Z)/20:4(5Z,8Z,11Z,14Z)) + PG(16:0/18:1(11Z)) => CL(16:0/18:1(11Z)/18:1(11Z)/20:4(5Z,8Z,11Z,14Z)) + Cytidine monophosphate; enzyme: Cardiolipin synthase (CMP-forming) (Crls1)

Linked pathways
Glycolysis via Dihydroxyacetone phosphate

Proteins
Phosphatidate cytidylyltransferase (Cds2, G3V8W2); Phosphatidylglycerophosphatase and protein-tyrosine phosphatase 1 (Ptpmt1, G3V7B6); CDP-diacylglycerol--glycerol-3-phosphate 3-phosphatidyltransferase (Pgs1, D4A5W8); Cardiolipin synthase (CMP-forming) (Crls1, Q5U2V5); Glycerol-3-phosphate dehydrogenase [NAD(+)] (Gpd1l, D3ZAP9); Glycerol-3-phosphate acyltransferase 2, mitochondrial (Gpat2, D3ZI76); 1-acylglycerol-3-phosphate O-acyltransferase 1

Metabolites
CDP-DG(16:0/18:1(11Z)); CDP-DG(18:1(11Z)/20:4(5Z,8Z,11Z,14Z)); CL(16:0/18:1(11Z)/18:1(11Z)/20:4(5Z,8Z,11Z,14Z)); Coenzyme A; Cytidine monophosphate; Cytidine triphosphate; Dihydroxyacetone phosphate; Glycerol 3-phosphate; Hydrogen Ion; LPA(16:0/0:0); NAD; NADH; PA(16:0/18:1(11Z)); PG(16:0/18:1(11Z)); PGP(16:0/18:1(11Z)); Palmityl-CoA; Phosphate; Pyrophosphate; Water; cis-Vaccenoyl-CoA

Summary
Cardiolipin (CL) is an important component of the inner mitochondrial membrane where it constitutes about 20% of the total lipid composition. It is essential for the optimal function of numerous enzymes that are involved in mitochondrial energy metabolism (Wikipedia). Cardiolipin biosynthesis occurs mainly in the mitochondria, but there also exists an alternative synthesis route for CDP-diacylglycerol that takes place in the endoplasmic reticulum. This second route may supplement this pathway. All membrane-localized enzymes are coloured dark green in the image. First, dihydroxyacetone phosphate (or glycerone phosphate) from glycolysis is used by the cytosolic enzyme glycerol-3-phosphate dehydrogenase [NAD(+)] to synthesize sn-glycerol 3-phosphate. Second, the mitochondrial outer membrane enzyme glycerol-3-phosphate acyltransferase esterifies an acyl-group to the sn-1 position of sn-glycerol 3-phosphate to form 1-acyl-sn-glycerol 3-phosphate (lysophosphatidic acid or LPA). Third, the enzyme 1-acyl-sn-glycerol-3-phosphate acyltransferase converts LPA into phosphatidic acid (PA or 1,2-diacyl-sn-glycerol 3-phosphate) by esterifying an acyl-group to the sn-2 position of the glycerol backbone. PA is then transferred to the inner mitochondrial membrane to continue cardiolipin synthesis. Fourth, magnesium-dependent phosphatidate cytidylyltransferase catalyzes the conversion of PA into CDP-diacylglycerol. Fifth, CDP-diacylglycerol--glycerol-3-phosphate 3-phosphatidyltransferase synthesizes phosphatidylglycerophosphate (PGP). Sixth, phosphatidylglycerophosphatase and protein-tyrosine phosphatase dephosphorylates PGP to form phosphatidylglycerol (PG). Last, cardiolipin synthase catalyzes the synthesis of cardiolipin by transferring a phosphatidyl group from a second CDP-diacylglycerol to PG. It requires a divalent metal cation cofactor.

References
PMID 15057822, PMID 22673903, PMID 15489334, PMID 15632090